SRR9205559.asm1 (Gibbons-Lab/2021_microbiome_course_data): Transport, solvent extrusion
Organism: an organism or community that the file does not name
16 reactions and 6 genes.
The model file names no subsystems; reactions are grouped by the subsystem or pathway that their identifiers have in BiGG, VMH, KEGG or MetaCyc, so a group may be only a fragment of its pathway.

1. Ampicilin  transport out via proton antiport TtgABC system  cytoplasmexternal
   Ampicillin [cytosol] + H+ [periplasm] => Ampicillin [extracellular space] + H+ [cytosol]
   Genes: k141_4_8 or (k141_24_35 and k141_42_11 and k141_92_29)

2. Ampicilin  transport out via proton antiport TtgABC system  periplasmexternal
   Ampicillin [periplasm] + H+ [periplasm] => Ampicillin [extracellular space] + H+ [cytosol]
   Genes: k141_4_8 or (k141_24_35 and k141_42_11 and k141_92_29)

3. Chloramphenicol extrusion
   Chloramphenicol [cytosol] + H+ [periplasm] => Chloramphenicol [extracellular space] + H+ [cytosol]
   Genes: k141_4_8 or (k141_24_35 and k141_42_11 and k141_92_29)

4. Chloramphenicol extrusion via ABC system
   ATP [cytosol] + Chloramphenicol [cytosol] + H2O [cytosol] => ADP [cytosol] + Chloramphenicol [extracellular space] + H+ [cytosol] + Phosphate [cytosol]
   Genes: k141_77_158

5. Formaldehyde extrusion pump
   Formaldehyde [cytosol] + H+ [periplasm] => Formaldehyde [extracellular space] + H+ [cytosol]
   Genes: k141_24_35 and k141_42_11 and k141_92_29

6. Formaldehyde extrusion  pp
   Formaldehyde [cytosol] + H+ [periplasm] => Formaldehyde [periplasm] + H+ [cytosol]
   Genes: k141_95_20

7. Indole transport out via proton antiport  cytosolexternal
   H+ [periplasm] + Indole [cytosol] => H+ [cytosol] + Indole [extracellular space]
   Genes: k141_4_8 or (k141_24_35 and k141_42_11 and k141_92_29)

8. Indole transport out via proton antiport  periplasmexternal
   H+ [periplasm] + Indole [periplasm] => H+ [cytosol] + Indole [extracellular space]
   Genes: k141_4_8 or (k141_24_35 and k141_42_11 and k141_92_29)

9. M xylene  transport out via proton antiport  cytosolexternal
   H+ [periplasm] + M-Xylene [cytosol] => H+ [cytosol] + M-Xylene [extracellular space]
   Genes: k141_4_8 or (k141_24_35 and k141_42_11 and k141_92_29)

10. M xylene transport out via proton antiport  periplasmexternal
   H+ [periplasm] + M-Xylene [periplasm] => H+ [cytosol] + M-Xylene [extracellular space]
   Genes: k141_4_8 or (k141_24_35 and k141_42_11 and k141_92_29)

11. Phenylethanol extrusiont via ABC system
   ATP [cytosol] + H2O [cytosol] + Phenylethyl alcohol [cytosol] => ADP [cytosol] + H+ [cytosol] + Phenylethyl alcohol [extracellular space] + Phosphate [cytosol]
   Genes: k141_77_158

12. P xylene  transport out via proton antiport  cytosolexternal
   H+ [periplasm] + P-methyltoluene [cytosol] => H+ [cytosol] + P-methyltoluene [extracellular space]
   Genes: k141_4_8 or (k141_24_35 and k141_42_11 and k141_92_29)

13. P xylene transport out via proton antiport  periplasmexternal
   H+ [periplasm] + P-methyltoluene [periplasm] => H+ [cytosol] + P-methyltoluene [extracellular space]
   Genes: k141_4_8 or (k141_24_35 and k141_42_11 and k141_92_29)

14. Toluene  transport out via proton antiport  cytosolexternal
   H+ [periplasm] + Toluene [cytosol] => H+ [cytosol] + Toluene [extracellular space]
   Genes: k141_4_8 or (k141_24_35 and k141_42_11 and k141_92_29)

15. Toluene transport out via proton antiport  periplasmexternal
   H+ [periplasm] + Toluene [periplasm] => H+ [cytosol] + Toluene [extracellular space]
   Genes: k141_4_8 or (k141_24_35 and k141_42_11 and k141_92_29)

16. Tetracycline transport via TtgABC  system
   H+ [periplasm] + Tetracycline [cytosol] => H+ [cytosol] + Tetracycline [extracellular space]
   Genes: k141_4_8 or (k141_24_35 and k141_42_11 and k141_92_29)